1262953.0 (lanl/friendlyNets): Biotin metabolism
Organism: Ruminococcus sp. CAG:254
3 reactions and 1 gene.
The model file names no subsystems; reactions are grouped by the subsystem or pathway that their identifiers have in BiGG, VMH, KEGG or MetaCyc, so a group may be only a fragment of its pathway.

1. Biotin:CoA ligase (AMP-forming) (rxn00792_c0), EC 6.2.1.11, 6.3.4.10, 6.3.4.11
   BIOT + ATP -> PPi + Biotinyl-5-AMP  (cytosol)
   Genes: CCZ84588.1

2. Biotinyl-5'-AMP:apo-[carboxylase] ligase (AMP-forming) (rxn06864_c0), EC 6.3.4.10, 6.3.4.11, 6.3.4.15
   Biotinyl-5-AMP + Apo-[carboxylase] <-> AMP + H+ + Holo-[carboxylase]  (cytosol)
   Genes: CCZ84588.1

3. S-Adenosyl-L-methionine:8-amino-7-oxononanoate aminotransferase (rxn02312_c0), EC 2.6.1.62
   8-Amino-7-oxononanoate + S-Adenosyl-L-methionine -> 7-8-Diaminononanoate + S-Adenosyl-4-methylthio-2-oxobutanoate  (cytosol)